# Mycolic acid biosynthesis - Alteromonas sp. I4
KEGG pathway alto00074
Organism: Alteromonas sp. I4 (Prokaryotes > Bacteria > other Gammaproteobacteria > Alteromonas)
Projected from a reference pathway through KEGG orthologs, so not all of it need apply to this organism.
Only part of this genome's gene assignments is listed here.
Class: Metabolism > Lipid metabolism

[Reactions]
- Malonyl-CoA + Acyl-carrier protein => Malonyl-[acyl-carrier protein]. Malonyl-CoA + Acyl-carrier protein <=> CoA + Malonyl-[acyl-carrier protein] (R01626, EC 2.3.1.39). Catalysed by [acyl-carrier-protein] S-malonyltransferase: fabD (AltI4_24050).
- Apo-[acyl-carrier protein] => Acyl-carrier protein. CoA + Apo-[acyl-carrier protein] <=> Adenosine 3',5'-bisphosphate + Acyl-carrier protein (R01625, EC 2.7.8.7). Catalysed by holo-[acyl-carrier protein] synthase: acpS (AltI4_34600).
